Pathway: Ascorbate and aldarate metabolism - Flavobacteriaceae bacterium UJ101
KEGG pathway fbu00053
Organism: Flavobacteriaceae bacterium UJ101 (Prokaryotes > Bacteria > Bacteroidota > unclassified Flavobacteriaceae)
The steps and any description are KEGG's general ones. This genome's genes are matched to them by orthology.
Class: Metabolism > Carbohydrate metabolism

[Reactions]
* UDP-glucose => UDP-glucuronate. UDP-glucose + H2O + 2 NAD+ <=> UDP-glucuronate + 2 NADH + 2 H+ (R00286, EC 1.1.1.22). Catalysed by UDPglucose 6-dehydrogenase: UGDH|ugd (UJ101_00145).
* 2,5-Dioxopentanoate <=> 2-Oxoglutarate. 2,5-Dioxopentanoate + NADP+ + H2O <=> 2-Oxoglutarate + NADPH + H+ (R00264, EC 1.2.1.26). Catalysed by 2,5-dioxopentanoate dehydrogenase: aldH (UJ101_02217).
